Methionine and cysteine metabolism in an organism or community that the file does not name
Subsystem of Leaf67 (apachecolab/GEM-Generation-Pipeline), a genome-scale metabolic model of an organism or community that the file does not name. It holds 20 reactions and 18 genes.

- 3-Sulfino-L-alanine + 2-Oxoglutarate + H+ <-> 3-Sulfinopyruvate + L-Glutamate in the cytosol. 3-sulfino-alanine transaminase (irreversible) (EC 2.6.1.1), no gene assigned.
- Acetyl-CoA + L-Homoserine -> O Acetyl L homoserine + CoA in the cytosol. Homoserine O trans acetylase (EC 2.3.1.31), encoded by WP_056001113.1 or (WP_056001113.1 and WP_056002256.1).
- O Acetyl L homoserine + Hydrogen sulfide -> Acetate + H+ + L-Homocysteine in the cytosol. O acetylhomoserine  thiol  lyase (EC 2.5.1.49), encoded by WP_055999684.1.
- S-Adenosyl-L-methionine + L-Homocysteine -> S-Adenosyl-L-homocysteine + H+ + L-Methionine in the cytosol. Homocysteine S-methyltransferase (EC 2.1.1.10), encoded by WP_055999667.1.
- S-Adenosyl-L-methionine + Cytosine <-> 5-Methylcytosine + S-Adenosyl-L-homocysteine + H+ in the cytosol. Cytosine 5 methyltransferase (EC 2.1.1.37), no gene assigned.
- ATP + H_2O + L-Methionine -> S-Adenosyl-L-methionine + Phosphate + Diphosphate in the cytosol. Methionine adenosyltransferase (EC 2.5.1.6), encoded by WP_055995830.1.
- H_2O + L-Methionine -> 2-Oxobutanoate + Methanethiol + Ammonium in the cytosol. Methionine g lyase (EC 4.4.1.11), encoded by WP_056003555.1.
- Methanethiol + O-Succinyl-L-homoserine -> H+ + L-Methionine + Succinate in the cytosol. O succinylhomoserine lyase  methanethiol (EC 4.2.99.9), no gene assigned.
- Hydrogen sulfide + O-Succinyl-L-homoserine <-> H+ + L-Homocysteine + Succinate in the cytosol. O succinylhomoserine lyase  H2S (EC 2.5.1.-, 2.5.1.48), encoded by WP_055999684.1.
- 5-Methyltetrahydrofolate + L-Homocysteine -> H+ + L-Methionine + 5,6,7,8-Tetrahydrofolate in the cytosol. Methionine synthase (EC 2.1.1.13), encoded by WP_055994452.1 or WP_056002511.1.
- Acetyl-CoA + L-Serine <-> O-Acetyl-L-serine + CoA in the cytosol. Serine O-acetyltransferase (EC 2.3.1.30), encoded by WP_056002918.1.
- O-Acetyl-L-serine + Selenide -> Acetate + Selenocysteine in the cytosol. O3-Acetyl-L-serine acetate-lyase (adding hydrogen sulfide), cytosol (EC 2.5.1.47), no gene assigned.
- O-Acetyl-L-serine + Hydrogen sulfide -> Acetate + L-Cysteine + H+ in the cytosol. Cysteine synthase (EC 2.5.1.47, 2.5.1.65), encoded by WP_055999676.1 or WP_055999829.1 or WP_235531872.1.
- L-Cysteine + H_2O -> Hydrogen sulfide + Ammonium + Pyruvate in the cytosol. Cysteine Desulfhydrase (EC 4.4.1.1, 4.4.1.28, 4.4.1.8), encoded by WP_055998624.1 or WP_056003555.1.
- 2-Oxoglutarate + L-Cysteine -> L-Glutamate + Mercaptopyruvate in the cytosol. Cysteine transaminase (EC 2.6.1.1, 2.6.1.3), encoded by WP_055998924.1 or WP_055999222.1.
- Hydrogen cyanide + Mercaptopyruvate -> H+ + Pyruvate + Thiocyanate in the cytosol. 3-mercaptopyruvate sulfurtransferase (EC 2.8.1.2), encoded by WP_055998625.1.
- O-Acetyl-L-serine + Thiosulfate -> Acetate + S-Sulfo-L-cysteine in the cytosol. O-acetyl-L-serine sulfhydrylase (EC 2.5.1.47), encoded by WP_055999829.1.
- 5 H+ + 3 NADPH + Sulfite -> 3 H_2O + Hydrogen sulfide + 3 NADP+ in the cytosol. Sulfite reductase (NADPH2) (EC 1.8.1.2), encoded by WP_055995447.1 or (WP_055995447.1 and WP_235531606.1).
- L-Cystathionine + H_2O -> L-Homocysteine + Ammonium + Pyruvate in the cytosol. Cystathionine b-lyase (EC 4.4.1.8), encoded by WP_055998624.1.
- H_2O + S-Ribosyl-L-homocysteine -> L-Homocysteine + D-Ribose in the cytosol. 5 deoxyribos 5 ylhomocysteinase (EC 4.4.1.21), no gene assigned.